One subsystem of The Consensus Genome-Scale Metabolic Model of Yeast (hongzhonglu/digital_cell_course), a genome-scale metabolic model of Saccharomyces cerevisiae S288C: 13 reactions and 8 genes.

1. thiamin diphosphatase, EC 3.1.3.2
   2 H2O + TDP => H+ + 2 phosphate + thiamine  (extracellular)
   Genes: PHO3 [YBR092C]
   Note: MetaNetX ID curated (PR #220)

2. thiamin phosphatase, EC 3.1.3.2
   H2O + TMP => phosphate + thiamine  (extracellular)
   Genes: PHO3 [YBR092C]

3. thiamine diphosphokinase, EC 2.7.6.2
   ATP + thiamine => AMP + H+ + TDP  (cytoplasm)
   Genes: THI80 [YOR143C]

4. thiamine-diphosphate kinase, EC 2.7.6.2
   ATP + TDP => ADP + thiamine(1+) triphosphate(4-)  (cytoplasm)
   Genes: THI80 [YOR143C]

5. 4-amino-5-hydroxymethyl-2-methylpyrimidine synthetase
   5'-phosphoribosyl-5-aminoimidazole => 4-amino-5-hydroxymethyl-2-methylpyrimidine + glycolaldehyde + H+ + phosphate  (cytoplasm)
   Genes: THI5 [YFL058W]
   Note: model.S(601,2491) curated (PR #222)

6. hydroxymethylpyrimidine kinase (ATP), EC 2.7.1.49, 2.7.4.7
   4-amino-5-hydroxymethyl-2-methylpyrimidine + ATP => 4-amino-2-methyl-5-phosphomethylpyrimidine + ADP + H+  (cytoplasm)
   Genes: THI20 [YOL055C] or THI21 [YPL258C] or THI22 [YPR121W]

7. phosphomethylpyrimidine kinase, EC 2.7.1.49, 2.7.4.7
   4-amino-2-methyl-5-phosphomethylpyrimidine + ATP => 4-amino-2-methyl-5-diphosphomethylpyrimidine + ADP  (cytoplasm)
   Genes: THI20 [YOL055C] or THI21 [YPL258C] or THI22 [YPR121W]
   Evidence: PMID 10383756

8. thiamine-phosphate diphosphorylase, EC 2.5.1.3, 2.7.1.50
   4-amino-2-methyl-5-diphosphomethylpyrimidine + 4-methyl-5-(2-phosphonooxyethyl)thiazole + H+ => diphosphate + TMP  (cytoplasm)
   Genes: THI6 [YPL214C]

9. thiamine-phosphate kinase
   ATP + TMP => ADP + TDP  (cytoplasm)

10. thiaminase
   H2O + thiamine => 4-amino-5-hydroxymethyl-2-methylpyrimidine + 5-(2-hydroxyethyl)-4-methylthiazole + H+  (cytoplasm)

11. thiazole phosphate synthesis (ribose 5-phosphate)
   H+ + L-cysteine + L-glycine + O-acetyl-L-homoserine + ribose-5-phosphate => 4-methyl-5-(2-phosphonooxyethyl)thiazole + acetate + ammonium + CO2 + gamma-aminobutyrate + 3 H2O + pyruvate  (cytoplasm)

12. thiazole phosphate synthesis (xylulose 5-phosphate)
   D-xylulose 5-phosphate + H+ + L-cysteine + L-glycine + O-acetyl-L-homoserine => 4-methyl-5-(2-phosphonooxyethyl)thiazole + acetate + ammonium + CO2 + gamma-aminobutyrate + 3 H2O + pyruvate  (cytoplasm)

13. L-cysteine:sulfur-acceptor sulfurtransferase, EC 2.8.1.7
   (sulfur carrier)-H + L-cysteine <=> L-alanine + (sulfur carrier)-SH  (mitochondrion)
   Genes: NFS1 [YCL017C]
   Note: added after new annotation (PR #142)

Genes: THI20, THI21, THI22, PHO3, THI80, THI6, THI5, NFS1

Subsystem: Thiamine metabolism